A KEGG organism pathway
Organism: Gimesia alba (Prokaryotes > Bacteria > Planctomycetota > Gimesia)
Derived from the reference map by orthology, which does not show that the pathway is active here.
Only part of this genome's gene assignments is listed here. (part 2 of 5)

[Reaction sequence 13]
4) GDP <=> GTP. ATP + GDP <=> ADP + GTP (R00330, EC 2.7.4.6). Catalysed by nucleoside-diphosphate kinase: ndk.

[Reaction sequence 14]
1) UMP <=> UDP. ATP + UMP <=> ADP + UDP (R00158, EC 2.7.4.22). Catalysed by uridylate kinase: pyrH_1 (Pan241w_34630).
2) UDP <=> UTP. ATP + UDP <=> ADP + UTP (R00156, EC 2.7.4.6). Catalysed by nucleoside-diphosphate kinase: ndk.
3) UTP <=> CTP. ATP + UTP + Ammonia <=> ADP + Orthophosphate + CTP (R00571, EC 6.3.4.2). Catalysed by CTP synthase: pyrG (Pan241w_33810). Alternatively: ATP + UTP + L-Glutamine + H2O <=> ADP + Orthophosphate + CTP + L-Glutamate (R00573, EC 6.3.4.2). Catalysed by CTP synthase: pyrG.
4) CTP <=> CDP. ATP + CDP <=> ADP + CTP (R00570, EC 2.7.4.6). Catalysed by nucleoside-diphosphate kinase: ndk.

[Reaction sequence 15]
1) L-Aspartate <=> 4-Phospho-L-aspartate. Reaction R00480 (lysC), as in step 1 of reaction sequence 8.
2) 4-Phospho-L-aspartate <=> L-Aspartate 4-semialdehyde. Reaction R02291 (asd2), as in step 2 of reaction sequence 8.
3) L-Aspartate 4-semialdehyde <=> L-2,4-Diaminobutanoate. L-Glutamate + L-Aspartate 4-semialdehyde <=> 2-Oxoglutarate + L-2,4-Diaminobutanoate (R06977, EC 2.6.1.76). Catalysed by diaminobutyrate-2-oxoglutarate transaminase: ectB (Pan241w_45840).
4) L-2,4-Diaminobutanoate <=> N(gamma)-Acetyldiaminobutyrate. L-2,4-Diaminobutanoate + Acetyl-CoA <=> N(gamma)-Acetyldiaminobutyrate + CoA (R06978, EC 2.3.1.178). Catalysed by L-2,4-diaminobutyric acid acetyltransferase: ectA (Pan241w_45830).
5) N(gamma)-Acetyldiaminobutyrate <=> Ectoine. N(gamma)-Acetyldiaminobutyrate <=> H2O + Ectoine (R06979, EC 4.2.1.108). Catalysed by L-ectoine synthase: ectC (Pan241w_45850).

[Reaction sequence 16]
1) Oxaloacetate + Acetyl-CoA <=> Citrate. Citrate + CoA <=> Acetyl-CoA + H2O + Oxaloacetate (R00351, EC 2.3.3.1, 2.3.3.5). Catalysed by citrate synthase: citZ_2 (Pan241w_55170); 2-methylcitrate synthase: citZ_1 (Pan241w_47040).
2) Citrate <=> Isocitrate. Citrate <=> cis-Aconitate + H2O (R01325, EC 4.2.1.3). Catalysed by aconitate hydratase A / 2-methylisocitrate dehydratase: acn (Pan241w_13210). Then: Isocitrate <=> cis-Aconitate + H2O (R01900, EC 4.2.1.3). Catalysed by aconitate hydratase A / 2-methylisocitrate dehydratase: acn. Alternatively: Citrate <=> Isocitrate (R01324, EC 4.2.1.3). Catalysed by aconitate hydratase A / 2-methylisocitrate dehydratase: acn.
3) Isocitrate <=> 2-Oxoglutarate. Isocitrate + NAD+ <=> 2-Oxoglutarate + CO2 + NADH + H+ (R00709, EC 1.1.1.41). Catalysed by isocitrate dehydrogenase (NAD+): icd (Pan241w_60490).

[Reaction sequence 17]
1) Pimeloyl-[acyl-carrier protein] <=> 8-Amino-7-oxononanoate. Pimeloyl-[acyl-carrier protein] + L-Alanine <=> 8-Amino-7-oxononanoate + Acyl-carrier protein + CO2 (R10124, EC 2.3.1.47). Catalysed by 8-amino-7-oxononanoate synthase: bioF (Pan241w_24620).
2) New starting compound: Pimeloyl-CoA <=> 8-Amino-7-oxononanoate. Pimeloyl-CoA + L-Alanine <=> 8-Amino-7-oxononanoate + CoA + CO2 (R03210, EC 2.3.1.47). Catalysed by 8-amino-7-oxononanoate synthase: bioF.
3) 8-Amino-7-oxononanoate <=> 7,8-Diaminononanoate. S-Adenosyl-L-methionine + 8-Amino-7-oxononanoate <=> S-Adenosyl-4-methylthio-2-oxobutanoate + 7,8-Diaminononanoate (R03231, EC 2.6.1.62). Catalysed by adenosylmethionine---8-amino-7-oxononanoate aminotransferase: bioK (Pan241w_35320).
4) 7,8-Diaminononanoate <=> Dethiobiotin. ATP + 7,8-Diaminononanoate + CO2 <=> ADP + Orthophosphate + Dethiobiotin (R03182, EC 6.3.3.3). Catalysed by dethiobiotin synthetase: bioD1 (Pan241w_55420).
5) Dethiobiotin <=> Biotin. Dethiobiotin + Sulfur donor + 2 S-Adenosyl-L-methionine + 2 e- + 2 H+ <=> Biotin + 2 L-Methionine + 2 5'-Deoxyadenosine (R01078, EC 2.8.1.6). Catalysed by biotin synthase: bioB (Pan241w_24800).

[Reaction sequence 18]
1) GTP <=> (8S)-3',8-Cyclo-7,8-dihydroguanosine 5'-triphosphate. GTP + S-Adenosyl-L-methionine + Reduced acceptor <=> (8S)-3',8-Cyclo-7,8-dihydroguanosine 5'-triphosphate + 5'-Deoxyadenosine + L-Methionine + Acceptor (R09394, EC 4.1.99.22). Catalysed by GTP 3',8-cyclase: moaA_3 (Pan241w_52210).
2) (8S)-3',8-Cyclo-7,8-dihydroguanosine 5'-triphosphate <=> Precursor Z. (8S)-3',8-Cyclo-7,8-dihydroguanosine 5'-triphosphate + H2O <=> Precursor Z + Diphosphate (R11372, EC 4.6.1.17). Catalysed by cyclic pyranopterin monophosphate synthase: moaC (Pan241w_08750).
3) Precursor Z <=> Molybdopterin. Precursor Z + 2 Thiocarboxy-[sulfur-carrier protein] <=> Molybdopterin + 2 Sulfur-carrier protein (R09395, EC 2.8.1.12). Catalysed by molybdopterin synthase catalytic subunit: moaE (Pan241w_52200).
4) Molybdopterin <=> Adenylated molybdopterin. ATP + Molybdopterin <=> Diphosphate + Adenylated molybdopterin (R09726, EC 2.7.7.75). Catalysed by molybdopterin adenylyltransferase: mog (Pan241w_38830).
5) Adenylated molybdopterin <=> Molybdoenzyme molybdenum cofactor. Adenylated molybdopterin + Molybdate <=> Molybdoenzyme molybdenum cofactor + AMP + H2O (R09735, EC 2.10.1.1). Catalysed by molybdopterin molybdotransferase: moeA (Pan241w_57490).

[Reaction sequence 19]
1) IMP <=> N6-(1,2-Dicarboxyethyl)-AMP. GTP + IMP + L-Aspartate <=> GDP + Orthophosphate + N6-(1,2-Dicarboxyethyl)-AMP (R01135, EC 6.3.4.4). Catalysed by adenylosuccinate synthase: purA (Pan241w_14410).
2) N6-(1,2-Dicarboxyethyl)-AMP <=> AMP. N6-(1,2-Dicarboxyethyl)-AMP <=> Fumarate + AMP (R01083, EC 4.3.2.2). Catalysed by adenylosuccinate lyase: purB.
3) AMP <=> ADP. ATP + AMP <=> 2 ADP (R00127, EC 2.7.4.3). Catalysed by adenylate kinase: adk (Pan241w_47160).
4) ADP <=> ATP. ATP + NDP <=> ADP + Nucleoside triphosphate (R00331, EC 2.7.4.6). Catalysed by nucleoside-diphosphate kinase: ndk.

[Reaction sequence 20]
1) Tetrahydrofolate <=> 5,10-Methylenetetrahydrofolate. 5,10-Methylenetetrahydrofolate + Glycine + H2O <=> Tetrahydrofolate + L-Serine (R00945, EC 2.1.2.1). Catalysed by glycine hydroxymethyltransferase: glyA (Pan241w_23050).
2) 5,10-Methylenetetrahydrofolate <=> 5,10-Methenyltetrahydrofolate. 5,10-Methylenetetrahydrofolate + NADP+ <=> 5,10-Methenyltetrahydrofolate + NADPH (R01220, EC 1.5.1.5). Catalysed by methylenetetrahydrofolate/methylenetetrahydromethanopterin dehydrogenase (NADP+): mtdA (Pan241w_11950); methylenetetrahydrofolate dehydrogenase (NADP+) / methenyltetrahydrofolate cyclohydrolase: folD (Pan241w_40570).
3) 5,10-Methenyltetrahydrofolate <=> 10-Formyltetrahydrofolate. 5,10-Methenyltetrahydrofolate + H2O <=> 10-Formyltetrahydrofolate + H+ (R01655, EC 3.5.4.9). Catalysed by methylenetetrahydrofolate dehydrogenase (NADP+) / methenyltetrahydrofolate cyclohydrolase: folD.
4) 10-Formyltetrahydrofolate <=> Tetrahydrofolate. Tetrahydrofolate + Formate + ATP <=> ADP + Orthophosphate + 10-Formyltetrahydrofolate (R00943, EC 6.3.4.3). Catalysed by formate--tetrahydrofolate ligase: fhs (Pan241w_48590).

[Reaction sequence 21]
1) Sulfate <=> Adenylyl sulfate. ATP + Sulfate <=> Diphosphate + Adenylyl sulfate (R00529, EC 2.7.7.4). Catalysed by sulfate adenylyltransferase: sat (Pan241w_33910).
2) Adenylyl sulfate <=> 3'-Phosphoadenylyl sulfate. ATP + Adenylyl sulfate <=> ADP + 3'-Phosphoadenylyl sulfate (R00509, EC 2.7.1.25). Catalysed by adenylylsulfate kinase: cysC (Pan241w_46610).
3) 3'-Phosphoadenylyl sulfate <=> Sulfite. Thioredoxin + 3'-Phosphoadenylyl sulfate <=> Thioredoxin disulfide + Sulfite + Adenosine 3',5'-bisphosphate (R02021, EC 1.8.4.8). Catalysed by phosphoadenosine phosphosulfate reductase: cysH (Pan241w_40730).
4) Sulfite <=> Hydrogen sulfide. Hydrogen sulfide + 6 Oxidized ferredoxin + 3 H2O <=> Sulfite + 6 Reduced ferredoxin + 6 H+ (R00859, EC 1.8.7.1). Catalysed by sulfite reductase (ferredoxin): sir (Pan241w_40590).

[Reaction sequence 22]
1) 3-Methyl-2-oxobutanoic acid + Acetyl-CoA <=> alpha-Isopropylmalate. alpha-Isopropylmalate + CoA <=> Acetyl-CoA + 3-Methyl-2-oxobutanoic acid + H2O (R01213, EC 2.3.3.13). Catalysed by 2-isopropylmalate synthase: leuA_1 (Pan241w_21260), leuA_2 (Pan241w_36680), leuA_3 (Pan241w_40600).
2) alpha-Isopropylmalate => (2R,3S)-3-Isopropylmalate. alpha-Isopropylmalate <=> 2-Isopropylmaleate + H2O (R03968, EC 4.2.1.33). Catalysed by 3-isopropylmalate/(R)-2-methylmalate dehydratase large subunit: leuC (Pan241w_31310); 3-isopropylmalate/(R)-2-methylmalate dehydratase small subunit: leuD (Pan241w_31320). Then: (2R,3S)-3-Isopropylmalate <=> 2-Isopropylmaleate + H2O (R04001, EC 4.2.1.33). Catalysed by 3-isopropylmalate/(R)-2-methylmalate dehydratase large subunit: leuC; 3-isopropylmalate/(R)-2-methylmalate dehydratase small subunit: leuD.
3) (2R,3S)-3-Isopropylmalate <=> 4-Methyl-2-oxopentanoate. (2R,3S)-3-Isopropylmalate + NAD+ <=> (2S)-2-Isopropyl-3-oxosuccinate + NADH + H+ (R04426, EC 1.1.1.85). Catalysed by 3-isopropylmalate dehydrogenase: leuB (Pan241w_30440). Then: 4-Methyl-2-oxopentanoate + CO2 <=> (2S)-2-Isopropyl-3-oxosuccinate (R01652). Non-enzymatic.

[Reaction sequence 23]
1) Octanoyl-[acp] <=> [Lipoyl-carrier protein E2]-N6-octanoyl-L-lysine. Octanoyl-[acp] + Lipoyl-carrier protein E2 <=> [Lipoyl-carrier protein E2]-N6-octanoyl-L-lysine + Acyl-carrier protein (R12427, EC 2.3.1.181). Catalysed by lipoyl(octanoyl) transferase: lipB (Pan241w_42780).
2) [Lipoyl-carrier protein E2]-N6-octanoyl-L-lysine <=> Enzyme N6-(dihydrolipoyl)lysine. [Lipoyl-carrier protein E2]-N6-octanoyl-L-lysine + [Fe-S] cluster scaffold protein carrying a [4Fe-4S]2+ cluster + 2 S-Adenosyl-L-methionine + 2 Reduced [2Fe-2S] ferredoxin + 8 H+ <=> Enzyme N6-(dihydrolipoyl)lysine + [Fe-S] cluster scaffold protein + 2 Hydrogen sulfide + 4 Fe2+ + 2 L-Methionine + 2 5'-Deoxyadenosine + 2 Oxidized [2Fe-2S] ferredoxin (R12423, EC 2.8.1.8). Catalysed by lipoyl synthase: lipA (Pan241w_42790).
3) From the substrate of step 1: Octanoyl-[acp] <=> [Glycine cleavage system H]-N6-octanoyl-L-lysine. Octanoyl-[acp] + Glycine cleavage system H <=> [Glycine cleavage system H]-N6-octanoyl-L-lysine + Acyl-carrier protein (R12428, EC 2.3.1.181). Catalysed by lipoyl(octanoyl) transferase: lipB; lipoyl(octanoyl) transferase: lipM (Pan241w_12990).
4) [Glycine cleavage system H]-N6-octanoyl-L-lysine <=> Dihydrolipoylprotein. [Glycine cleavage system H]-N6-octanoyl-L-lysine + [Fe-S] cluster scaffold protein carrying a [4Fe-4S]2+ cluster + 2 S-Adenosyl-L-methionine + 2 Reduced [2Fe-2S] ferredoxin + 8 H+ <=> Dihydrolipoylprotein + [Fe-S] cluster scaffold protein + 2 Hydrogen sulfide + 4 Fe2+ + 2 L-Methionine + 2 5'-Deoxyadenosine + 2 Oxidized [2Fe-2S] ferredoxin (R12424, EC 2.8.1.8). Catalysed by lipoyl synthase: lipA.

[Reaction sequence 24 (genes listed for only part of it)]
1) Ammonia <=> L-Glutamine. ATP + L-Glutamate + Ammonia <=> ADP + Orthophosphate + L-Glutamine (R00253, EC 6.3.1.2). Catalysed by glutamine synthetase: glnA_1 (Pan241w_06110), glnA_2 (Pan241w_07900), glnA_3 (Pan241w_40760).
2) L-Glutamine <=> Carbamoyl phosphate. 2 ATP + L-Glutamine + HCO3- + H2O <=> 2 ADP + Orthophosphate + L-Glutamate + Carbamoyl phosphate (R00575, EC 6.3.5.5). Catalysed by carbamoyl-phosphate synthase large subunit: carB (Pan241w_57250); carbamoyl-phosphate synthase small subunit: carA (Pan241w_14460).
3) Carbamoyl phosphate <=> L-Citrulline. Carbamoyl phosphate + L-Ornithine <=> Orthophosphate + L-Citrulline (R01398, EC 2.1.3.3). Catalysed by ornithine carbamoyltransferase: argF (Pan241w_44070).
4) L-Citrulline <=> N-(L-Arginino)succinate. ATP + L-Citrulline + L-Aspartate <=> AMP + Diphosphate + N-(L-Arginino)succinate (R01954, EC 6.3.4.5). Catalysed by argininosuccinate synthase: argG (Pan241w_04780).
5) N-(L-Arginino)succinate <=> L-Arginine. Reaction R01086.
6) L-Arginine <=> CO2 + Ammonia. Reaction R13308.

[Reaction sequence 25]
1) L-Glutamate <=> L-Glutamyl 5-phosphate. ATP + L-Glutamate <=> ADP + L-Glutamyl 5-phosphate (R00239, EC 2.7.2.11). Catalysed by glutamate 5-kinase: proB (Pan241w_54060).
2) L-Glutamyl 5-phosphate <=> L-Glutamate 5-semialdehyde. L-Glutamate 5-semialdehyde + Orthophosphate + NADP+ <=> L-Glutamyl 5-phosphate + NADPH + H+ (R03313, EC 1.2.1.41). Catalysed by glutamate-5-semialdehyde dehydrogenase: proA_1 (Pan241w_14000).
3) L-Glutamate 5-semialdehyde <=> (S)-1-Pyrroline-5-carboxylate. L-Glutamate 5-semialdehyde <=> (S)-1-Pyrroline-5-carboxylate + H2O (R03314). Non-enzymatic.
4) (S)-1-Pyrroline-5-carboxylate <=> L-Proline. L-Proline + NADP+ <=> (S)-1-Pyrroline-5-carboxylate + NADPH + H+ (R01251, EC 1.5.1.2). Catalysed by pyrroline-5-carboxylate reductase: proC (Pan241w_05310).

[Reaction sequence 26 (genes listed for only part of it)]
1) Pantothenate <=> D-4'-Phosphopantothenate. ATP + Pantothenate <=> ADP + D-4'-Phosphopantothenate (R03018, EC 2.7.1.33). Catalysed by type III pantothenate kinase: coaX (Pan241w_04940).
2) D-4'-Phosphopantothenate <=> (R)-4'-Phosphopantothenoyl-L-cysteine. Reaction R04230 or R04231.
3) (R)-4'-Phosphopantothenoyl-L-cysteine <=> Pantetheine 4'-phosphate. Reaction R03269.
4) Pantetheine 4'-phosphate <=> Dephospho-CoA. ATP + Pantetheine 4'-phosphate <=> Diphosphate + Dephospho-CoA (R03035, EC 2.7.7.3). Catalysed by pantetheine-phosphate adenylyltransferase: coaD (Pan241w_08570).
5) Dephospho-CoA <=> CoA. ATP + Dephospho-CoA <=> ADP + CoA (R00130, EC 2.7.1.24). Catalysed by dephospho-CoA kinase: coaE (Pan241w_40110).

[Reaction sequence 27]
1) Pyruvate + Thiamin diphosphate => 2-(alpha-Hydroxyethyl)thiamine diphosphate. Pyruvate + Thiamin diphosphate <=> 2-(alpha-Hydroxyethyl)thiamine diphosphate + CO2 (R00014, EC 1.2.4.1, 2.2.1.6, 4.1.1.1). Catalysed by pyruvate dehydrogenase E1 component: aceE (Pan241w_35280); pyruvate decarboxylase: pdc (Pan241w_51150); acetolactate synthase I/II/III large subunit: ilvG; acetolactate synthase I/III small subunit: ilvH.
2) 2-(alpha-Hydroxyethyl)thiamine diphosphate + Enzyme N6-(lipoyl)lysine <=> [Dihydrolipoyllysine-residue acetyltransferase] S-acetyldihydrolipoyllysine + Thiamin diphosphate (R03270, EC 1.2.4.1). Catalysed by pyruvate dehydrogenase E1 component: aceE.
3) [Dihydrolipoyllysine-residue acetyltransferase] S-acetyldihydrolipoyllysine => Acetyl-CoA + Enzyme N6-(dihydrolipoyl)lysine. Acetyl-CoA + Enzyme N6-(dihydrolipoyl)lysine <=> CoA + [Dihydrolipoyllysine-residue acetyltransferase] S-acetyldihydrolipoyllysine (R02569, EC 2.3.1.12). Catalysed by pyruvate dehydrogenase E2 component (dihydrolipoyllysine-residue acetyltransferase): aceF (Pan241w_35290).
Alternative to steps 1-3: Pyruvate <=> Acetyl-CoA. Pyruvate + CoA + NAD+ <=> Acetyl-CoA + CO2 + NADH + H+ (R00209, EC 1.2.1.104). Catalysed by pyruvate dehydrogenase E1 component: aceE; dihydrolipoyl dehydrogenase: lpdA, lpd; pyruvate dehydrogenase E2 component (dihydrolipoyllysine-residue acetyltransferase): aceF. Alternatively: 2 Reduced ferredoxin + Acetyl-CoA + CO2 + 2 H+ <=> 2 Oxidized ferredoxin + Pyruvate + CoA (R01196, EC 1.2.7.11). Catalysed by 2-oxoglutarate/2-oxoacid ferredoxin oxidoreductase subunit alpha: korA; 2-oxoglutarate/2-oxoacid ferredoxin oxidoreductase subunit beta: korB.
4) Enzyme N6-(dihydrolipoyl)lysine <=> Enzyme N6-(lipoyl)lysine. Reaction R07618 (lpdA, lpd), as in step 3 of reaction sequence 11.

[Reaction sequence 28 (genes listed for only part of it)]
1) D-Glucose 1-phosphate <=> dTDP-glucose. dTTP + D-Glucose 1-phosphate <=> Diphosphate + dTDP-glucose (R02328, EC 2.7.7.24). Catalysed by glucose-1-phosphate thymidylyltransferase: rmlA2 (Pan241w_31420).
2) dTDP-glucose <=> dTDP-4-oxo-6-deoxy-D-glucose. dTDP-glucose <=> dTDP-4-oxo-6-deoxy-D-glucose + H2O (R06513, EC 4.2.1.46). Catalysed by dTDP-glucose 4,6-dehydratase: rfbB_2 (Pan241w_25350).
3) dTDP-4-oxo-6-deoxy-D-glucose <=> dTDP-4-dehydro-beta-L-rhamnose (R06514, EC 5.1.3.13). Catalysed by dTDP-4-dehydrorhamnose 3,5-epimerase: rmlC (Pan241w_36500).
4) dTDP-4-dehydro-beta-L-rhamnose <=> dTDP-L-rhamnose. Reaction R02777.

[Reaction sequence 29 (genes listed for only part of it)]
1) D-Glucose 1-phosphate <=> UDP-glucose. Reaction R00289.
2) UDP-glucose <=> Amylose. Reaction R00292.
3) From the substrate of step 1: D-Glucose 1-phosphate <=> ADP-glucose. ATP + D-Glucose 1-phosphate <=> Diphosphate + ADP-glucose (R00948, EC 2.7.7.27). Catalysed by glucose-1-phosphate adenylyltransferase: glgC_2 (Pan241w_43420), glgC_3 (Pan241w_47380).
4) ADP-glucose <=> Amylose. ADP-glucose + Amylose <=> ADP + Amylose (R02421, EC 2.4.1.21). Catalysed by starch synthase: glgA (Pan241w_43310).
5) Amylose <=> Starch (R02110, EC 2.4.1.18). Catalysed by 1,4-alpha-glucan branching enzyme: glgB (Pan241w_24130).

[Reaction sequence 30]
1) D-Fructose 6-phosphate <=> D-Mannose 6-phosphate. D-Mannose 6-phosphate <=> D-Fructose 6-phosphate (R00772, EC 5.3.1.8). Catalysed by mannose-6-phosphate isomerase: gmuF (Pan241w_22020).
2) D-Mannose 6-phosphate <=> D-Mannose 1-phosphate (R01818, EC 5.4.2.8). Catalysed by phosphomannomutase: algC_1 (Pan241w_29550).
3) D-Mannose 1-phosphate <=> GDP-mannose. GTP + D-Mannose 1-phosphate <=> Diphosphate + GDP-mannose (R00885, EC 2.7.7.13). Catalysed by mannose-1-phosphate guanylyltransferase: manC (Pan241w_34580).

[Reaction sequence 31]
1) L-Serine <=> O-Acetyl-L-serine. L-Serine + Acetyl-CoA <=> O-Acetyl-L-serine + CoA (R00586, EC 2.3.1.30). Catalysed by serine O-acetyltransferase: cysE_1 (Pan241w_32070), cysE_2 (Pan241w_55380).
2) O-Acetyl-L-serine + Hydrogen sulfide <=> L-Cysteine. O-Acetyl-L-serine + Hydrogen sulfide <=> L-Cysteine + Acetate (R00897, EC 2.5.1.47). Catalysed by cysteine synthase: cysK (Pan241w_59560).

[Reaction sequence 32]
1) Acetyl-CoA <=> Acetyl phosphate. Acetyl-CoA + Orthophosphate <=> CoA + Acetyl phosphate (R00230, EC 2.3.1.8). Catalysed by putative phosphotransacetylase: pduL (Pan241w_50030).
2) Acetyl phosphate <=> Acetate. ATP + Acetate <=> ADP + Acetyl phosphate (R00315, EC 2.7.2.1). Catalysed by acetate kinase: ackA (Pan241w_50060).

[Reaction sequence 33]
1) L-Proline <=> (S)-1-Pyrroline-5-carboxylate. L-Proline + Quinone <=> (S)-1-Pyrroline-5-carboxylate + Hydroquinone (R01253, EC 1.5.5.2). Catalysed by RHH-type transcriptional regulator, proline utilization regulon repressor / proline dehydrogenase / delta 1-pyrroline-5-carboxylate dehydrogenase: rocA (Pan241w_14340).
2) (S)-1-Pyrroline-5-carboxylate <=> L-Glutamate 5-semialdehyde. L-Glutamate 5-semialdehyde <=> (S)-1-Pyrroline-5-carboxylate + H2O (R03314). Non-enzymatic.
3) L-Glutamate 5-semialdehyde <=> L-Glutamate. L-Glutamate 5-semialdehyde + NADP+ + H2O <=> L-Glutamate + NADPH + H+ (R13148, EC 1.2.1.88). Catalysed by RHH-type transcriptional regulator, proline utilization regulon repressor / proline dehydrogenase / delta 1-pyrroline-5-carboxylate dehydrogenase: rocA.

[Reaction sequence 34 (genes listed for only part of it)]
1) Acetyl-CoA <=> Pyruvate. Reaction R01196 (korA, korB), as in the alternative to steps 1-3 of reaction sequence 27.
2) Pyruvate <=> Phosphoenolpyruvate. ATP + Pyruvate + H2O <=> AMP + Phosphoenolpyruvate + Orthophosphate (R00199, EC 2.7.9.2). Catalysed by pyruvate, water dikinase: ppsA_2 (Pan241w_39170). Alternatively: ATP + Pyruvate + Orthophosphate <=> AMP + Phosphoenolpyruvate + Diphosphate (R00206, EC 2.7.9.1). Catalysed by pyruvate, orthophosphate dikinase: ppdK (Pan241w_12560).
3) Phosphoenolpyruvate <=> Oxaloacetate. Reaction R00345.
Alternative to steps 2-3: Pyruvate <=> Oxaloacetate. ATP + Pyruvate + HCO3- <=> ADP + Orthophosphate + Oxaloacetate (R00344, EC 6.4.1.1). Catalysed by pyruvate carboxylase: cfiB (Pan241w_46660).
4) Oxaloacetate <=> (S)-Malate. Reaction R00342 (mdh), as in step 7 of reaction sequence 11.
5) (S)-Malate <=> Fumarate. Reaction R01082 (fumC), as in step 6 of reaction sequence 11.
6) Fumarate <=> Succinate. Reaction R02164 (frdA, frdB), as in step 5 of reaction sequence 11.
7) Succinate <=> Succinyl-CoA. Reaction R00405 (sucD_2, sucC), as in step 4 of reaction sequence 11.
8) Succinyl-CoA <=> 2-Oxoglutarate. Reaction R01197 (korA, korB), as in the alternative to steps 1-2 of reaction sequence 11.
9) 2-Oxoglutarate <=> Isocitrate. Reaction R00267.
10) Isocitrate <=> cis-Aconitate. Reaction R01900 (acn), as in step 2 of reaction sequence 16.
11) cis-Aconitate <=> Citrate. Reaction R01325 (acn), as in step 2 of reaction sequence 16.
12) Citrate <=> (3S)-Citryl-CoA. Reaction R01322.
13) (3S)-Citryl-CoA <=> Oxaloacetate + Acetyl-CoA. Reaction R00354.

[Reaction sequence 35 (genes listed for only part of it)]
1) 5-Phospho-alpha-D-ribose 1-diphosphate <=> 1-(5-Phospho-D-ribosyl)-ATP. 1-(5-Phospho-D-ribosyl)-ATP + Diphosphate <=> ATP + 5-Phospho-alpha-D-ribose 1-diphosphate (R01071, EC 2.4.2.17). Catalysed by ATP phosphoribosyltransferase: hisG (Pan241w_46600).
2) 1-(5-Phospho-D-ribosyl)-ATP <=> Phosphoribosyl-AMP. Reaction R04035.
3) Phosphoribosyl-AMP <=> 5-(5-Phospho-D-ribosylaminoformimino)-1-(5-phosphoribosyl)-imidazole-4-carboxamide. Reaction R04037.
4) 5-(5-Phospho-D-ribosylaminoformimino)-1-(5-phosphoribosyl)-imidazole-4-carboxamide <=> N-(5'-Phospho-D-1'-ribulosylformimino)-5-amino-1-(5''-phospho-D-ribosyl)-4-imidazolecarboxamide (R04640, EC 5.3.1.16). Catalysed by phosphoribosylformimino-5-aminoimidazole carboxamide ribotide isomerase: hisA_1 (Pan241w_08500), hisA_2 (Pan241w_10690).
5) N-(5'-Phospho-D-1'-ribulosylformimino)-5-amino-1-(5''-phospho-D-ribosyl)-4-imidazolecarboxamide <=> D-erythro-1-(Imidazol-4-yl)glycerol 3-phosphate. N-(5'-Phospho-D-1'-ribulosylformimino)-5-amino-1-(5''-phospho-D-ribosyl)-4-imidazolecarboxamide + L-Glutamine <=> D-erythro-1-(Imidazol-4-yl)glycerol 3-phosphate + 1-(5'-Phosphoribosyl)-5-amino-4-imidazolecarboxamide + L-Glutamate (R04558, EC 4.3.2.10). Catalysed by imidazole glycerol-phosphate synthase subunit HisF: hisF (Pan241w_02400); imidazole glycerol-phosphate synthase subunit HisH: hisH1 (Pan241w_10680).
6) D-erythro-1-(Imidazol-4-yl)glycerol 3-phosphate <=> 3-(Imidazol-4-yl)-2-oxopropyl phosphate. D-erythro-1-(Imidazol-4-yl)glycerol 3-phosphate <=> 3-(Imidazol-4-yl)-2-oxopropyl phosphate + H2O (R03457, EC 4.2.1.19). Catalysed by imidazoleglycerol-phosphate dehydratase: hisB (Pan241w_07240).
7) 3-(Imidazol-4-yl)-2-oxopropyl phosphate <=> L-Histidinol phosphate. L-Histidinol phosphate + 2-Oxoglutarate <=> 3-(Imidazol-4-yl)-2-oxopropyl phosphate + L-Glutamate (R03243, EC 2.6.1.9). Catalysed by histidinol-phosphate aminotransferase: hisC (Pan241w_07230).
8) L-Histidinol phosphate <=> L-Histidinol. L-Histidinol phosphate + H2O <=> L-Histidinol + Orthophosphate (R03013, EC 3.1.3.15). Catalysed by histidinol-phosphatase: hisN_2 (Pan241w_25210).
9) L-Histidinol <=> L-Histidinal. L-Histidinol + NAD+ <=> L-Histidinal + NADH + H+ (R03012, EC 1.1.1.23). Catalysed by histidinol dehydrogenase: hisD (Pan241w_23040).
10) L-Histidinal <=> L-Histidine. L-Histidinal + H2O + NAD+ <=> L-Histidine + NADH + H+ (R01163, EC 1.1.1.23). Catalysed by histidinol dehydrogenase: hisD.

[Reaction sequence 36 (genes listed for only part of it)]
1) L-Glutamate <=> L-Glutamyl-tRNA(Glu). Reaction R05578.
2) L-Glutamyl-tRNA(Glu) <=> (S)-4-Amino-5-oxopentanoate. L-Glutamyl-tRNA(Glu) + NADPH + H+ <=> (S)-4-Amino-5-oxopentanoate + tRNA(Glu) + NADP+ (R04109, EC 1.2.1.70). Catalysed by glutamyl-tRNA reductase: hemA (Pan241w_21500).
3) (S)-4-Amino-5-oxopentanoate <=> 5-Aminolevulinate. 5-Aminolevulinate <=> (S)-4-Amino-5-oxopentanoate (R02272, EC 5.4.3.8). Catalysed by glutamate-1-semialdehyde 2,1-aminomutase: hemL_1 (Pan241w_42590), kat (Pan241w_44950), hemL_2 (Pan241w_46760).
4) 5-Aminolevulinate <=> Porphobilinogen. 2 5-Aminolevulinate <=> Porphobilinogen + 2 H2O (R00036, EC 4.2.1.24). Catalysed by porphobilinogen synthase: hemB (Pan241w_44090).
5) Porphobilinogen <=> Hydroxymethylbilane. 4 Porphobilinogen + H2O <=> Hydroxymethylbilane + 4 Ammonia (R00084, EC 2.5.1.61). Catalysed by hydroxymethylbilane synthase: hemC (Pan241w_55180).
6) Hydroxymethylbilane <=> Uroporphyrinogen III. Hydroxymethylbilane <=> Uroporphyrinogen III + H2O (R03165, EC 4.2.1.75). Catalysed by uroporphyrinogen III methyltransferase / synthase: nasF (Pan241w_54770).
7) Uroporphyrinogen III <=> Coproporphyrinogen III. Uroporphyrinogen III <=> Coproporphyrinogen III + 4 CO2 (R03197, EC 4.1.1.37). Catalysed by uroporphyrinogen decarboxylase: hemE (Pan241w_24160).
8) Coproporphyrinogen III <=> Protoporphyrinogen IX. Reaction R03220 or R06895.
9) Protoporphyrinogen IX <=> Protoporphyrin. Protoporphyrinogen IX + 3 Oxygen <=> Protoporphyrin + 3 Hydrogen peroxide (R03222, EC 1.3.3.4). Catalysed by protoporphyrinogen/coproporphyrinogen III oxidase: hemY (Pan241w_24170).
10) Protoporphyrin <=> Heme. Protoporphyrin + Fe2+ <=> Heme + 2 H+ (R00310, EC 4.98.1.1). Catalysed by protoporphyrin/coproporphyrin ferrochelatase: hemH (Pan241w_14970).

[Reaction sequence 37 (genes listed for only part of it)]
1) D-Glyceraldehyde 3-phosphate + Pyruvate <=> 1-Deoxy-D-xylulose 5-phosphate. Pyruvate + D-Glyceraldehyde 3-phosphate <=> 1-Deoxy-D-xylulose 5-phosphate + CO2 (R05636, EC 2.2.1.7). Catalysed by 1-deoxy-D-xylulose-5-phosphate synthase: dxs_1 (Pan241w_13930).
2) 1-Deoxy-D-xylulose 5-phosphate <=> 2-C-Methyl-D-erythritol 4-phosphate. 2-C-Methyl-D-erythritol 4-phosphate + NADP+ <=> 1-Deoxy-D-xylulose 5-phosphate + NADPH + H+ (R05688, EC 1.1.1.267). Catalysed by 1-deoxy-D-xylulose-5-phosphate reductoisomerase: dxr (Pan241w_50440).
3) 2-C-Methyl-D-erythritol 4-phosphate <=> 4-(Cytidine 5'-diphospho)-2-C-methyl-D-erythritol. 2-C-Methyl-D-erythritol 4-phosphate + CTP <=> 4-(Cytidine 5'-diphospho)-2-C-methyl-D-erythritol + Diphosphate (R05633, EC 2.7.7.60). Catalysed by 2-C-methyl-D-erythritol 4-phosphate cytidylyltransferase: ispD (Pan241w_55270).
4) 4-(Cytidine 5'-diphospho)-2-C-methyl-D-erythritol <=> 2-Phospho-4-(cytidine 5'-diphospho)-2-C-methyl-D-erythritol. 4-(Cytidine 5'-diphospho)-2-C-methyl-D-erythritol + ATP <=> 2-Phospho-4-(cytidine 5'-diphospho)-2-C-methyl-D-erythritol + ADP (R05634, EC 2.7.1.148). Catalysed by 4-diphosphocytidyl-2-C-methyl-D-erythritol kinase: ispE (Pan241w_46250).
5) 2-Phospho-4-(cytidine 5'-diphospho)-2-C-methyl-D-erythritol <=> 2-C-Methyl-D-erythritol 2,4-cyclodiphosphate. 2-Phospho-4-(cytidine 5'-diphospho)-2-C-methyl-D-erythritol <=> 2-C-Methyl-D-erythritol 2,4-cyclodiphosphate + CMP (R05637, EC 4.6.1.12). Catalysed by 2-C-methyl-D-erythritol 2,4-cyclodiphosphate synthase: ispF (Pan241w_10460).
6) 2-C-Methyl-D-erythritol 2,4-cyclodiphosphate <=> 1-Hydroxy-2-methyl-2-butenyl 4-diphosphate. 2-C-Methyl-D-erythritol 2,4-cyclodiphosphate + 2 Reduced ferredoxin <=> 1-Hydroxy-2-methyl-2-butenyl 4-diphosphate + H2O + 2 Oxidized ferredoxin (R08689, EC 1.17.7.1). Catalysed by (E)-4-hydroxy-3-methylbut-2-enyl-diphosphate synthase: ispG (Pan241w_51730). Alternatively: 1-Hydroxy-2-methyl-2-butenyl 4-diphosphate + H2O + Oxidized flavodoxin <=> 2-C-Methyl-D-erythritol 2,4-cyclodiphosphate + Reduced flavodoxin (R10859, EC 1.17.7.3). Catalysed by (E)-4-hydroxy-3-methylbut-2-enyl-diphosphate synthase: ispG.
7) 1-Hydroxy-2-methyl-2-butenyl 4-diphosphate <=> Isopentenyl diphosphate. 1-Hydroxy-2-methyl-2-butenyl 4-diphosphate + 2 Reduced ferredoxin + 2 H+ <=> Isopentenyl diphosphate + 2 Oxidized ferredoxin + H2O (R05884, EC 1.17.7.4). Catalysed by 4-hydroxy-3-methylbut-2-en-1-yl diphosphate reductase: ispH (Pan241w_45160).
8) Isopentenyl diphosphate <=> Dimethylallyl diphosphate. Reaction R01123.

[Reaction sequence 38 (genes listed for only part of it)]
1) Malonyl-[acyl-carrier protein] <=> Malonyl-[acp] methyl ester. Reaction R09543.
2) Malonyl-[acp] methyl ester <=> 3-Ketoglutaryl-[acp] methyl ester. Malonyl-[acp] methyl ester + Malonyl-[acyl-carrier protein] <=> 3-Ketoglutaryl-[acp] methyl ester + CO2 + Acyl-carrier protein (R10115, EC 2.3.1.179). Catalysed by 3-oxoacyl-[acyl-carrier-protein] synthase II: fabF_1, fabF_2, fabF_3, fabF_4, fabF_5, fabF_6.
3) 3-Ketoglutaryl-[acp] methyl ester <=> 3-Hydroxyglutaryl-[acp] methyl ester. 3-Ketoglutaryl-[acp] methyl ester + NADPH + H+ <=> 3-Hydroxyglutaryl-[acp] methyl ester + NADP+ (R10116, EC 1.1.1.100). Catalysed by 3-oxoacyl-[acyl-carrier protein] reductase: fabG_2, fabG_4, fabG_8.
4) 3-Hydroxyglutaryl-[acp] methyl ester <=> Enoylglutaryl-[acp] methyl ester. 3-Hydroxyglutaryl-[acp] methyl ester <=> Enoylglutaryl-[acp] methyl ester + H2O (R10117, EC 4.2.1.59). Catalysed by 3-hydroxyacyl-[acyl-carrier-protein] dehydratase: fabZ_1, fabZ_2, fabZ_3, fabZ_4.
5) Enoylglutaryl-[acp] methyl ester <=> Glutaryl-[acp] methyl ester. Enoylglutaryl-[acp] methyl ester + NADPH + H+ <=> Glutaryl-[acp] methyl ester + NADP+ (R10118, EC 1.3.1.10). Catalysed by enoyl-[acyl-carrier protein] reductase I: fabI_1, fabI_2.
6) Glutaryl-[acp] methyl ester <=> 3-Ketopimeloyl-[acp] methyl ester. Glutaryl-[acp] methyl ester + Malonyl-[acyl-carrier protein] <=> 3-Ketopimeloyl-[acp] methyl ester + CO2 + Acyl-carrier protein (R10119, EC 2.3.1.179). Catalysed by 3-oxoacyl-[acyl-carrier-protein] synthase II: fabF_1, fabF_2, fabF_3, fabF_4, fabF_5, fabF_6.
7) 3-Ketopimeloyl-[acp] methyl ester <=> 3-Hydroxypimeloyl-[acp] methyl ester. 3-Ketopimeloyl-[acp] methyl ester + NADPH + H+ <=> 3-Hydroxypimeloyl-[acp] methyl ester + NADP+ (R10120, EC 1.1.1.100). Catalysed by 3-oxoacyl-[acyl-carrier protein] reductase: fabG_2, fabG_4, fabG_8.
8) 3-Hydroxypimeloyl-[acp] methyl ester <=> Enoylpimeloyl-[acp] methyl ester. 3-Hydroxypimeloyl-[acp] methyl ester <=> Enoylpimeloyl-[acp] methyl ester + H2O (R10121, EC 4.2.1.59). Catalysed by 3-hydroxyacyl-[acyl-carrier-protein] dehydratase: fabZ_1, fabZ_2, fabZ_3, fabZ_4.
9) Enoylpimeloyl-[acp] methyl ester <=> Pimeloyl-[acyl-carrier protein] methyl ester. Enoylpimeloyl-[acp] methyl ester + NADPH + H+ <=> Pimeloyl-[acyl-carrier protein] methyl ester + NADP+ (R10122, EC 1.3.1.10). Catalysed by enoyl-[acyl-carrier protein] reductase I: fabI_1, fabI_2.
10) Pimeloyl-[acyl-carrier protein] methyl ester <=> Pimeloyl-[acyl-carrier protein]. Reaction R09725.

[Reaction sequence 39 (genes listed for only part of it)]
1) L-Glutamyl-tRNA(Glu) <=> (S)-4-Amino-5-oxopentanoate. Reaction R04109 (hemA), as in step 2 of reaction sequence 36.
2) (S)-4-Amino-5-oxopentanoate <=> 5-Aminolevulinate. Reaction R02272 (hemL_1, kat, hemL_2), as in step 3 of reaction sequence 36.
3) 5-Aminolevulinate <=> Porphobilinogen. Reaction R00036 (hemB), as in step 4 of reaction sequence 36.
4) Porphobilinogen <=> Hydroxymethylbilane. Reaction R00084 (hemC), as in step 5 of reaction sequence 36.
5) Hydroxymethylbilane <=> Uroporphyrinogen III. Reaction R03165 (nasF), as in step 6 of reaction sequence 36.
6) Uroporphyrinogen III <=> Coproporphyrinogen III. Reaction R03197 (hemE), as in step 7 of reaction sequence 36.
7) Coproporphyrinogen III <=> Coproporphyrin III. Coproporphyrinogen III + 3 Oxygen <=> Coproporphyrin III + 3 Hydrogen peroxide (R04178, EC 1.3.3.15). Catalysed by protoporphyrinogen/coproporphyrinogen III oxidase: hemY.
8) Coproporphyrin III <=> Fe-coproporphyrin III. Fe-coproporphyrin III + 2 H+ <=> Coproporphyrin III + Fe2+ (R11329, EC 4.99.1.9). Catalysed by protoporphyrin/coproporphyrin ferrochelatase: hemH.
9) Fe-coproporphyrin III <=> Heme. Reaction R11522.

[Reaction sequence 40 (genes listed for only part of it)]
1) UDP-N-acetyl-alpha-D-glucosamine <=> UDP-3-O-(3-hydroxytetradecanoyl)-N-acetylglucosamine. (3R)-3-Hydroxytetradecanoyl-[acyl-carrier protein] + UDP-N-acetyl-alpha-D-glucosamine <=> Acyl-carrier protein + UDP-3-O-(3-hydroxytetradecanoyl)-N-acetylglucosamine (R04567, EC 2.3.1.129). Catalysed by UDP-N-acetylglucosamine acyltransferase: lpxA (Pan241w_06840).
2) UDP-3-O-(3-hydroxytetradecanoyl)-N-acetylglucosamine <=> UDP-3-O-(3-hydroxytetradecanoyl)-D-glucosamine. UDP-3-O-(3-hydroxytetradecanoyl)-N-acetylglucosamine + H2O <=> UDP-3-O-(3-hydroxytetradecanoyl)-D-glucosamine + Acetate (R04587, EC 3.5.1.108). Catalysed by UDP-3-O-[3-hydroxymyristoyl] N-acetylglucosamine deacetylase: lpxC (Pan241w_06830).
3) UDP-3-O-(3-hydroxytetradecanoyl)-D-glucosamine <=> UDP-2,3-bis(3-hydroxytetradecanoyl)glucosamine. UDP-3-O-(3-hydroxytetradecanoyl)-D-glucosamine + (3R)-3-Hydroxytetradecanoyl-[acyl-carrier protein] <=> UDP-2,3-bis(3-hydroxytetradecanoyl)glucosamine + Acyl-carrier protein (R04550, EC 2.3.1.191). Catalysed by UDP-3-O-[3-hydroxymyristoyl] glucosamine N-acyltransferase: lpxD (Pan241w_12590).
4) UDP-2,3-bis(3-hydroxytetradecanoyl)glucosamine <=> Lipid X. Reaction R04549.
5) UDP-2,3-bis(3-hydroxytetradecanoyl)glucosamine + Lipid X <=> Lipid A disaccharide. Reaction R04606.
6) Lipid A disaccharide <=> 2,3,2'3'-Tetrakis(3-hydroxytetradecanoyl)-D-glucosaminyl-1,6-beta-D-glucosamine 1,4'-bisphosphate. ATP + Lipid A disaccharide <=> ADP + 2,3,2'3'-Tetrakis(3-hydroxytetradecanoyl)-D-glucosaminyl-1,6-beta-D-glucosamine 1,4'-bisphosphate (R04657, EC 2.7.1.130). Catalysed by tetraacyldisaccharide 4'-kinase: lpxK (Pan241w_05450).

This pathway is Metabolic pathways - Gimesia alba.
KEGG pathway gaz01100
